One subsystem of 1457233.0 (lanl/friendlyNets), a genome-scale metabolic model of Mucilaginibacter auburnensis: 4 reactions and 2 genes.
The model file names no subsystems; reactions are grouped by the subsystem or pathway that their identifiers have in BiGG, VMH, KEGG or MetaCyc, so a group may be only a fragment of its pathway.

reaction | equation | compartment | EC | gene rule | PMID
GTP 7,8-8,9-dihydrolase | H2O + GTP → Formate + H+ + 7,8-Dihydroneopterin 3'-triphosphate | cytosol | 3.5.4.16 | WP_100342526.1 | -
1,4-dihydroxy-2-naphthoate octaprenyltransferase | 1-4-Dihydroxy-2-naphthoate + Farnesylfarnesylgeraniol → CO2 + PPi + 2-Demethylmenaquinol 8 | cytosol | 2.5.1.74 | - | -
S-adenosylmethione:2-demthylmenaquinole methyltransferase (menaquinone 8) | S-Adenosyl-L-methionine + 2-Demethylmenaquinol 8 ⇌ S-Adenosyl-homocysteine + H+ + Menaquinol 8 | cytosol | 2.1.1.163 | WP_100340654.1 | -
5-demethylubiquinone-8 methyltransferase | S-Adenosyl-L-methionine + 2-Octaprenyl-3-methyl-5-hydroxy-6-methoxy-1,4-benzoquinone → S-Adenosyl-homocysteine + H+ + Ubiquinol-8 | cytosol | 2.1.1.64 | - | -

Subsystem: superpathway of chorismate metabolism